Fatty acid biosynthesis in Cutibacterium acnes HL096PA1
Subsystem of 1134454.3 (emmamglass/ProbioticsAndWomensHealth), a genome-scale metabolic model of Cutibacterium acnes HL096PA1. It holds 32 reactions and 11 genes.
The model file names no subsystems; reactions are grouped by the subsystem or pathway that their identifiers have in BiGG, VMH, KEGG or MetaCyc, so a group may be only a fragment of its pathway.
The model names genes by KEGG entries, such as pach:PAGK_1648. These are probably homologs, not this organism's own genes.

1. ACCOACr, EC 6.4.1.2
   ATP + Acetyl-CoA + H2CO3 -> ADP + Phosphate + H+ + Malonyl-CoA  (cytosol)
   Genes: pach:PAGK_1648

2. FabD, EC 2.3.1.39, 2.3.1.85, 2.3.1.86
   Malonyl-CoA + H+ + ACP <-> Malonyl-acyl-carrierprotein- + CoA  (cytosol)
   Genes: pav:TIA2EST22_04895

3. 3-oxo-hexanoyl-[acyl-carrier protein] synthase, EC 2.3.1.179, 2.3.1.180, 2.3.1.41
   Butyryl-ACP + Malonyl-acyl-carrierprotein- <-> CO2 + 3-Oxohexanoyl-[acp] + ACP  (cytosol)
   Genes: pac:PPA0980

4. 3-Hydroxyhexanoyl-[Acyl-Carrier Protein] Reductase, EC 1.1.1.100, 2.3.1.85, 2.3.1.86
   D-3-Hydroxyhexanoyl-[acp] + NADP <-> 3-Oxohexanoyl-[acp] + NADPH  (cytosol)
   Genes: caw:Q783_09600 or pbv:AR543_00465 or rain:Rai3103_16525 or pak:HMPREF0675_4872

5. 3-oxoacyl-[acyl-carrier-protein] synthase, EC 2.3.1.179, 2.3.1.180, 2.3.1.41
   Myristoyl-ACP + Malonyl-acyl-carrierprotein- <-> CO2 + 3-oxohexadecanoyl-acp + ACP  (cytosol)
   Genes: pac:PPA0980

6. (3R)-3-Hydroxypalmitoyl-[acyl-carrier-protein]:NADP+ oxidoreductase, EC 1.1.1.100, 2.3.1.85, 2.3.1.86
   R-3-hydroxypalmitoyl-acyl-carrierprotein- + NADP + 2 H+ <-> 3-oxohexadecanoyl-acp + NADPH  (cytosol)
   Genes: caw:Q783_09600 or pbv:AR543_00465 or rain:Rai3103_16525 or pak:HMPREF0675_4872

7. 3-oxo-decanoyl-[acyl-carrier protein] synthase, EC 2.3.1.179, 2.3.1.180, 2.3.1.41
   Octanoyl-ACP + Malonyl-acyl-carrierprotein- <-> CO2 + 3-oxodecanoyl-acp + ACP  (cytosol)
   Genes: pac:PPA0980

8. (3R)-3-Hydroxydecanoyl-[acyl-carrier-protein]:NADP+ oxidoreductase, EC 1.1.1.100, 2.3.1.85, 2.3.1.86
   (R)-3-Hydroxydecanoyl-[acyl-carrier protein] + NADP <-> 3-oxodecanoyl-acp + NADPH + H+  (cytosol)
   Genes: caw:Q783_09600 or pbv:AR543_00465 or rain:Rai3103_16525 or pak:HMPREF0675_4872

9. Beta-Ketoacyl-Acp Synthetase, EC 2.3.1.179, 2.3.1.180, 2.3.1.41
   Dodecanoyl-ACP + Malonyl-acyl-carrierprotein- <-> CO2 + 3-oxotetradecanoyl-acp + ACP  (cytosol)
   Genes: pac:PPA0980

10. 3-Oxo-Meristoyl-[Acyl-Carrier Protein] Reductase, EC 1.1.1.100, 2.3.1.85, 2.3.1.86
   HMA + NADP <-> 3-oxotetradecanoyl-acp + NADPH  (cytosol)
   Genes: caw:Q783_09600 or pbv:AR543_00465 or rain:Rai3103_16525 or pak:HMPREF0675_4872

11. 3-oxo-octanoyl-[acyl-carrier protein] synthase, EC 2.3.1.179, 2.3.1.180, 2.3.1.41
   H+ + Hexanoyl-ACP + Malonyl-acyl-carrierprotein- <-> CO2 + 3-oxooctanoyl-acp + ACP  (cytosol)
   Genes: pac:PPA0980

12. (3R)-3-Hydroxyoctanoyl-[acyl-carrier-protein]:NADP+ oxidoreductase, EC 1.1.1.100, 2.3.1.85, 2.3.1.86
   (R)-3-Hydroxyoctanoyl-[acyl-carrier protein] + NADP <-> 3-oxooctanoyl-acp + NADPH + H+  (cytosol)
   Genes: caw:Q783_09600 or pbv:AR543_00465 or rain:Rai3103_16525 or pak:HMPREF0675_4872

13. Acetoacetyl-[Acyl-Carrier Protein] Synthase, EC 2.3.1.179, 2.3.1.180, 2.3.1.41
   Acetyl-ACP + Malonyl-acyl-carrierprotein- <-> CO2 + Acetoacetyl-ACP + ACP  (cytosol)
   Genes: pac:PPA0980

14. (3R)-3-Hydroxybutanoyl-[acyl-carrier protein]:NADP+ oxidoreductase, EC 1.1.1.100, 2.3.1.85, 2.3.1.86
   (R)-3-Hydroxybutanoyl-[acyl-carrier protein] + NADP <-> Acetoacetyl-ACP + NADPH  (cytosol)
   Genes: caw:Q783_09600 or pbv:AR543_00465 or rain:Rai3103_16525 or pak:HMPREF0675_4872

15. 3-oxo-dodecanoyl-[acyl-carrier protein] synthase, EC 2.3.1.179, 2.3.1.180, 2.3.1.41
   Decanoyl-ACP + Malonyl-acyl-carrierprotein- <-> CO2 + 3-oxododecanoyl-acp + ACP  (cytosol)
   Genes: pac:PPA0980

16. 3-Oxo-Dodecanoyl-[Acyl-Carrier Protein] Reductase, EC 1.1.1.100, 2.3.1.85, 2.3.1.86
   D-3-Hydroxydodecanoyl-[acp] + NADP <-> 3-oxododecanoyl-acp + NADPH  (cytosol)
   Genes: caw:Q783_09600 or pbv:AR543_00465 or rain:Rai3103_16525 or pak:HMPREF0675_4872

17. 3-Oxoacyl-[Acyl-Carrier-Protein] Synthase Homolog, EC 2.3.1.-, 2.3.1.179, 2.3.1.41
   H+ + hexadecanoyl-acp + Malonyl-acyl-carrierprotein- <-> 3-Oxostearoyl-[acp] + CO2 + ACP  (cytosol)
   Genes: pac:PPA0980

18. C-acyltransferase(decarboxylating, oxoacyl- and enoyl-reducing), EC 1.3.1.9, 2.3.1.86
   Myristoyl-ACP + NAD <-> (2E)-Tetradecenoyl-[acp] + NADH + 2 H+  (cytosol)
   Genes: aab:A4R43_12615

19. C-acyltransferase(decarboxylating, oxoacyl- and enoyl-reducing and, EC 1.3.1.10, 2.3.1.85
   NADP + Myristoyl-ACP <-> NADPH + 2 H+ + (2E)-Tetradecenoyl-[acp]  (cytosol)
   Genes: aab:A4R43_12615

20. Acyl-Coenzyme A Ligase, EC 6.2.1.3
   Palmitate + ATP + CoA -> PPi + AMP + H+ + Palmitoyl-CoA  (cytosol)
   Genes: pac:PPA1724 or pach:PAGK_2139 or pak:HMPREF0675_4671

21. Hexadecanoyl-[Acyl-Carrier Protein:Malonyl-Coa, EC 1.3.1.10, 2.3.1.85
   (2E)-Hexadecenoyl-[acp] + NADPH + H+ <-> hexadecanoyl-acp + NADP  (cytosol)
   Genes: aab:A4R43_12615

22. 2enoyl-acp reductase (c16:0), EC 1.3.1.9, 2.3.1.86
   NAD + hexadecanoyl-acp <-> NADH + H+ + (2E)-Hexadecenoyl-[acp]  (cytosol)
   Genes: aab:A4R43_12615

23. Enoyl-[Acyl-Carrier-Protein] Reductase (Nadph) (N-C8:0), EC 1.3.1.10, 1.3.1.39, 2.3.1.85
   (2E)-Octenoyl-[acp] + NADPH + H+ <-> Octanoyl-ACP + NADP  (cytosol)
   Genes: aab:A4R43_12615

24. Trans Oct-2-Enoyl-[Acp] Reductase, EC 1.3.1.9, 2.3.1.86
   NAD + Octanoyl-ACP <-> NADH + H+ + (2E)-Octenoyl-[acp]  (cytosol)
   Genes: aab:A4R43_12615

25. 2enoyl-acp reductase (c4:0), EC 1.3.1.9, 2.3.1.86
   Butyryl-ACP + NAD <-> But-2-enoyl-[acyl-carrier protein] + NADH + 2 H+  (cytosol)
   Genes: aab:A4R43_12615

26. Enoyl-[Acyl-Carrier-Protein] Reductase (Nadph) (N-C4:0), EC 1.3.1.10
   NADPH + 2 H+ + But-2-enoyl-[acyl-carrier protein] <-> NADP + Butyryl-ACP  (cytosol)
   Genes: aab:A4R43_12615

27. Trans Dodec-2-Enoyl-[Acp] Reductase, EC 1.3.1.9, 2.3.1.86
   Dodecanoyl-ACP + NAD <-> (2E)-Dodecenoyl-[acp] + NADH + 2 H+  (cytosol)
   Genes: aab:A4R43_12615

28. Enoyl-[Acyl-Carrier-Protein] Reductase (Nadph) (N-C12:0), EC 1.3.1.10, 1.3.1.39, 2.3.1.85
   NADPH + 2 H+ + (2E)-Dodecenoyl-[acp] <-> NADP + Dodecanoyl-ACP  (cytosol)
   Genes: aab:A4R43_12615

29. 2enoyl-acp reductase (c10:0), EC 1.3.1.9, 2.3.1.86
   Decanoyl-ACP + NAD <-> (2E)-Decenoyl-[acp] + NADH + 2 H+  (cytosol)
   Genes: aab:A4R43_12615

30. Enoyl-[Acyl-Carrier-Protein] Reductase (Nadph) (N-C10:0), EC 1.3.1.10, 2.3.1.85
   NADPH + 2 H+ + (2E)-Decenoyl-[acp] <-> NADP + Decanoyl-ACP  (cytosol)
   Genes: aab:A4R43_12615

31. Enoyl-[Acyl-Carrier-Protein] Reductase (Nadph) (N-C6:0), EC 1.3.1.10, 1.3.1.39, 2.3.1.85
   (2E)-Hexenoyl-[acp] + NADPH + H+ <-> Hexanoyl-ACP + NADP  (cytosol)
   Genes: aab:A4R43_12615

32. Trans Hex-2-Enoyl-[Acp]-Reductase, EC 1.3.1.9, 2.3.1.86
   NAD + Hexanoyl-ACP <-> NADH + H+ + (2E)-Hexenoyl-[acp]  (cytosol)
   Genes: aab:A4R43_12615